Cardiolipin Biosynthesis CL(a-13:0/18:2(9Z,11Z)/18:2(9Z,11Z)/i-17:0)[rac] (SMP0351021)

Organism: Homo sapiens
Category: Metabolite Pathway / Metabolic

Reactions among these elements
1. Dihydroxyacetone phosphate + NADH => Glycerol 3-phosphate + NAD; catalyst: Glycerol-3-phosphate dehydrogenase [NAD(+)], cytoplasmic (GPD1)
2. Anteisotridecanoyl-CoA + Glycerol 3-phosphate => Coenzyme A + LysoPA(a-13:0/0:0); catalyst: Glycerol-3-phosphate acyltransferase (GPAM)
3. LysoPA(a-13:0/0:0) + (9Z,11Z)-Octadecadienoyl-CoA => PA(a-13:0/18:2(9Z,11Z)) + Coenzyme A; catalyst: 1-Acyl-sn-glycerol-3-phosphate acyltransferase epsilon (AGPAT5)
4. Cytidine triphosphate + PA(a-13:0/18:2(9Z,11Z)) => Pyrophosphate + CDP-DG(a-13:0/18:2(9Z,11Z)); catalyst: Phosphatidate cytidylyltransferase 2 (CDS2)
5. CDP-DG(a-13:0/18:2(9Z,11Z)) + Glycerol 3-phosphate => PGP(a-13:0/18:2(9Z,11Z)) + Cytidine monophosphate; catalyst: CDP-diacylglycerol--glycerol-3-phosphate 3-phosphatidyltransferase, mitochondrial (PGS1)

Proteins
Glycerol-3-phosphate dehydrogenase [NAD(+)], cytoplasmic (GPD1, P21695); 1-Acyl-sn-glycerol-3-phosphate acyltransferase epsilon (AGPAT5, Q9NUQ2); Phosphatidate cytidylyltransferase 2 (CDS2, O95674); CDP-diacylglycerol--glycerol-3-phosphate 3-phosphatidyltransferase, mitochondrial (PGS1, Q32NB8); Phosphatidylglycerophosphatase and protein-tyrosine phosphatase 1 (PTPMT1, Q8WUK0); Cardiolipin synthase (CRLS1, Q9UJA2); Glycerol-3-phosphate acyltransferase

Genes in the diagram
GPAM

Metabolites
(9Z,11Z)-Octadecadienoyl-CoA; Anteisotridecanoyl-CoA; CDP-DG(18:2(9Z,11Z)/i-17:0); CDP-DG(a-13:0/18:2(9Z,11Z)); Coenzyme A; Cytidine monophosphate; Cytidine triphosphate; Dihydroxyacetone phosphate; Glycerol 3-phosphate; Hydrogen Ion; LysoPA(a-13:0/0:0); NAD; NADH; PA(a-13:0/18:2(9Z,11Z)); PG(16:0/16:0); PGP(a-13:0/18:2(9Z,11Z)); Phosphate; Pyrophosphate; Water

Summary
Cardiolipin (CL) is an important component of the inner mitochondrial membrane where it constitutes about 20% of the total lipid composition. It is essential for the optimal function of numerous enzymes that are involved in mitochondrial energy metabolism (Wikipedia). Cardiolipin biosynthesis occurs mainly in the mitochondria, but there also exists an alternative synthesis route for CDP-diacylglycerol that takes place in the endoplasmic reticulum. This second route may supplement this pathway. All membrane-localized enzymes are coloured dark green in the image. First, dihydroxyacetone phosphate (or glycerone phosphate) from glycolysis is used by the cytosolic enzyme glycerol-3-phosphate dehydrogenase [NAD(+)] to synthesize sn-glycerol 3-phosphate. Second, the mitochondrial outer membrane enzyme glycerol-3-phosphate acyltransferase esterifies an acyl-group to the sn-1 position of sn-glycerol 3-phosphate to form 1-acyl-sn-glycerol 3-phosphate (lysophosphatidic acid or LPA). Third, the enzyme 1-acyl-sn-glycerol-3-phosphate acyltransferase converts LPA into phosphatidic acid (PA or 1,2-diacyl-sn-glycerol 3-phosphate) by esterifying an acyl-group to the sn-2 position of the glycerol backbone. PA is then transferred to the inner mitochondrial membrane to continue cardiolipin synthesis. Fourth, magnesium-dependent phosphatidate cytidylyltransferase catalyzes the conversion of PA into CDP-diacylglycerol. Fifth, CDP-diacylglycerol--glycerol-3-phosphate 3-phosphatidyltransferase synthesizes phosphatidylglycerophosphate (PGP). Sixth, phosphatidylglycerophosphatase and protein-tyrosine phosphatase dephosphorylates PGP to form phosphatidylglycerol (PG). Last, cardiolipin synthase catalyzes the synthesis of cardiolipin by transferring a phosphatidyl group from a second CDP-diacylglycerol to PG. It requires a divalent metal cation cofactor.

References
PMID 16678169, PMID 21173190, PMID 22409430, PMID 16460752, PMID 24549054, PMID 7772607, PMID 14702039, PMID 17974005